A KEGG organism pathway
Organism: Yersinia pseudotuberculosis IP 32953 (serotype I) (Prokaryotes > Bacteria > Enterobacteria > Yersinia)
Genes are placed on KEGG's reference pathway by orthology. The organism may not use every step.

[Reaction sequence 1]
1) Phosphoenolpyruvate + D-Erythrose 4-phosphate => 2-Dehydro-3-deoxy-D-arabino-heptonate 7-phosphate. Phosphoenolpyruvate + D-Erythrose 4-phosphate + H2O <=> 2-Dehydro-3-deoxy-D-arabino-heptonate 7-phosphate + Orthophosphate (R01826, EC 2.5.1.54). Catalysed by 3-deoxy-7-phosphoheptulonate synthase: aroF (YPTB0841), aroG (YPTB1165), aroH (YPTB2320).
2) 2-Dehydro-3-deoxy-D-arabino-heptonate 7-phosphate => 3-Dehydroquinate. 2-Dehydro-3-deoxy-D-arabino-heptonate 7-phosphate <=> 3-Dehydroquinate + Orthophosphate (R03083, EC 4.2.3.4). Catalysed by 3-dehydroquinate synthase: aroB (YPTB3749).
3) 3-Dehydroquinate <=> 3-Dehydroshikimate. 3-Dehydroquinate <=> 3-Dehydroshikimate + H2O (R03084, EC 4.2.1.10). Catalysed by 3-dehydroquinate dehydratase II: aroQ (YPTB3570).
4) 3-Dehydroshikimate <=> Shikimate. Shikimate + NADP+ <=> 3-Dehydroshikimate + NADPH + H+ (R02413, EC 1.1.1.25). Catalysed by shikimate dehydrogenase: YPTB2454, aroE (YPTB3660).
5) Shikimate => Shikimate 3-phosphate. ATP + Shikimate <=> ADP + Shikimate 3-phosphate (R02412, EC 2.7.1.71). Catalysed by shikimate kinase: aroL (YPTB0911), aroK (YPTB3750).
6) Shikimate 3-phosphate <=> 5-O-(1-Carboxyvinyl)-3-phosphoshikimate. Phosphoenolpyruvate + Shikimate 3-phosphate <=> Orthophosphate + 5-O-(1-Carboxyvinyl)-3-phosphoshikimate (R03460, EC 2.5.1.19). Catalysed by 3-phosphoshikimate 1-carboxyvinyltransferase: aroA (YPTB1415).
7) 5-O-(1-Carboxyvinyl)-3-phosphoshikimate => Chorismate. 5-O-(1-Carboxyvinyl)-3-phosphoshikimate <=> Chorismate + Orthophosphate (R01714, EC 4.2.3.5). Catalysed by chorismate synthase: aroC (YPTB2632).

[Reaction sequence 2]
1) Chorismate => Anthranilate. Chorismate + Ammonia <=> Anthranilate + Pyruvate + H2O (R00985, EC 4.1.3.27). Catalysed by anthranilate synthase component I: trpE (YPTB2130); anthranilate synthase component II: trpG (YPTB2129). Alternatively: Chorismate + L-Glutamine <=> Anthranilate + Pyruvate + L-Glutamate (R00986, EC 4.1.3.27). Catalysed by anthranilate synthase component I: trpE; anthranilate synthase component II: trpG.
2) Anthranilate <=> N-(5-Phospho-D-ribosyl)anthranilate. N-(5-Phospho-D-ribosyl)anthranilate + Diphosphate <=> Anthranilate + 5-Phospho-alpha-D-ribose 1-diphosphate (R01073, EC 2.4.2.18). Catalysed by anthranilate phosphoribosyltransferase: trpD (YPTB2128).
3) N-(5-Phospho-D-ribosyl)anthranilate <=> 1-(2-Carboxyphenylamino)-1-deoxy-D-ribulose 5-phosphate (R03509, EC 5.3.1.24). Catalysed by indole-3-glycerol phosphate synthase / phosphoribosylanthranilate isomerase: trpC (YPTB2127).
4) 1-(2-Carboxyphenylamino)-1-deoxy-D-ribulose 5-phosphate <=> Indoleglycerol phosphate. 1-(2-Carboxyphenylamino)-1-deoxy-D-ribulose 5-phosphate <=> Indoleglycerol phosphate + CO2 + H2O (R03508, EC 4.1.1.48). Catalysed by indole-3-glycerol phosphate synthase / phosphoribosylanthranilate isomerase: trpC.
5) Indoleglycerol phosphate <=> L-Tryptophan. L-Serine + Indoleglycerol phosphate <=> L-Tryptophan + D-Glyceraldehyde 3-phosphate + H2O (R02722, EC 4.2.1.20). Catalysed by tryptophan synthase alpha chain: trpA (YPTB2125); tryptophan synthase beta chain: trpB (YPTB2126).

[Reaction sequence 3]
1) Chorismate <=> Prephenate (R01715, EC 5.4.99.5). Catalysed by chorismate mutase: YPTB1379; chorismate mutase / prephenate dehydratase: pheA (YPTB0843); chorismate mutase / prephenate dehydrogenase: tyrA (YPTB0842).
2) Prephenate => Phenylpyruvate. Prephenate <=> Phenylpyruvate + H2O + CO2 (R01373, EC 4.2.1.51, 4.2.1.91). Catalysed by cyclohexadienyl dehydratase: YPTB0789; chorismate mutase / prephenate dehydratase: pheA.
3) Phenylpyruvate <=> L-Phenylalanine. L-Phenylalanine + 2-Oxoglutarate <=> Phenylpyruvate + L-Glutamate (R00694, EC 2.6.1.1, 2.6.1.57, 2.6.1.9). Catalysed by aspartate aminotransferase: aspC (YPTB1434); histidinol-phosphate aminotransferase: hisC (YPTB1560); aromatic-amino-acid transaminase: tyrB (YPTB0377).

[Reaction sequence 4]
1) Chorismate <=> Prephenate. Reaction R01715 (YPTB1379, pheA, tyrA), as in step 1 of reaction sequence 3.
2) Prephenate <=> 3-(4-Hydroxyphenyl)pyruvate. Prephenate + NAD+ <=> 3-(4-Hydroxyphenyl)pyruvate + CO2 + NADH + H+ (R01728, EC 1.3.1.12). Catalysed by chorismate mutase / prephenate dehydrogenase: tyrA.
3) 3-(4-Hydroxyphenyl)pyruvate <=> L-Tyrosine. L-Tyrosine + 2-Oxoglutarate <=> 3-(4-Hydroxyphenyl)pyruvate + L-Glutamate (R00734, EC 2.6.1.1, 2.6.1.57, 2.6.1.9). Catalysed by aspartate aminotransferase: aspC; histidinol-phosphate aminotransferase: hisC; aromatic-amino-acid transaminase: tyrB.

[Further reactions]
- Prephenate => L-Arogenate. Oxaloacetate + L-Arogenate <=> L-Aspartate + Prephenate (R01731, EC 2.6.1.57). Catalysed by aromatic-amino-acid transaminase: tyrB.
- L-Arogenate => L-Phenylalanine. L-Arogenate <=> L-Phenylalanine + H2O + CO2 (R00691, EC 4.2.1.51, 4.2.1.91). Catalysed by cyclohexadienyl dehydratase: YPTB0789; chorismate mutase / prephenate dehydratase: pheA.
- Indoleglycerol phosphate <=> Indole. Indoleglycerol phosphate <=> Indole + D-Glyceraldehyde 3-phosphate (R02340, EC 4.2.1.20). Catalysed by tryptophan synthase alpha chain: trpA; tryptophan synthase beta chain: trpB.
- Indole => L-Tryptophan. L-Serine + Indole <=> L-Tryptophan + H2O (R00674, EC 4.2.1.20). Catalysed by tryptophan synthase alpha chain: trpA; tryptophan synthase beta chain: trpB.

This pathway is Phenylalanine, tyrosine and tryptophan biosynthesis - Yersinia pseudotuberculosis IP 32953 (serotype I).
KEGG pathway yps00400
Class: Metabolism > Amino acid metabolism

[Modules complete in this genome]
- Shikimate pathway, phosphoenolpyruvate + erythrose-4P => chorismate (M00022)
- Tryptophan biosynthesis, chorismate => tryptophan (M00023)
- Phenylalanine biosynthesis, chorismate => phenylpyruvate => phenylalanine (M00024)
- Tyrosine biosynthesis, chorismate => HPP => tyrosine (M00025)
